Riboflavin metabolism - Shigella boydii Sb227 (serotype 4)
KEGG pathway sbo00740
Organism: Shigella boydii Sb227 (serotype 4) (Prokaryotes > Bacteria > Enterobacteria > Shigella)
The steps and any description are KEGG's general ones. This genome's genes are matched to them by orthology.
Class: Metabolism > Metabolism of cofactors and vitamins

[Riboflavin biosynthesis, plants and bacteria, GTP => riboflavin/FMN/FAD (module M00125, complete in this genome)]
1) GTP => 2,5-Diamino-6-(5-phospho-D-ribosylamino)pyrimidin-4(3H)-one. GTP + 4 H2O <=> Formate + 2,5-Diamino-6-(5-phospho-D-ribosylamino)pyrimidin-4(3H)-one + 2 Orthophosphate (R00425, EC 3.5.4.25). Catalysed by GTP cyclohydrolase II: ribA (SBO_1787).
2) 2,5-Diamino-6-(5-phospho-D-ribosylamino)pyrimidin-4(3H)-one => 5-Amino-6-(5'-phosphoribosylamino)uracil. 2,5-Diamino-6-(5-phospho-D-ribosylamino)pyrimidin-4(3H)-one + H2O <=> 5-Amino-6-(5'-phosphoribosylamino)uracil + Ammonia (R03459, EC 3.5.4.26). Catalysed by diaminohydroxyphosphoribosylaminopyrimidine deaminase / 5-amino-6-(5-phosphoribosylamino)uracil reductase: ribD (SBO_0308).
3) 5-Amino-6-(5'-phosphoribosylamino)uracil => 5-Amino-6-(5'-phospho-D-ribitylamino)uracil. 5-Amino-6-(5'-phospho-D-ribitylamino)uracil + NADP+ <=> 5-Amino-6-(5'-phosphoribosylamino)uracil + NADPH + H+ (R03458, EC 1.1.1.193). Catalysed by diaminohydroxyphosphoribosylaminopyrimidine deaminase / 5-amino-6-(5-phosphoribosylamino)uracil reductase: ribD.
4) 5-Amino-6-(5'-phospho-D-ribitylamino)uracil => 5-Amino-6-(1-D-ribitylamino)uracil. 5-Amino-6-(5'-phospho-D-ribitylamino)uracil + H2O <=> 5-Amino-6-(1-D-ribitylamino)uracil + Orthophosphate (R07280, EC 3.1.3.104). Catalysed by FMN hydrolase / 5-amino-6-(5-phospho-D-ribitylamino)uracil phosphatase: SBO_0740; FMN hydrolase / 5-amino-6-(5-phospho-D-ribitylamino)uracil phosphatase: yigB (SBO_3823).
5) New starting compound: D-Ribulose 5-phosphate => L-3,4-Dihydroxybutan-2-one 4-phosphate. D-Ribulose 5-phosphate <=> L-3,4-Dihydroxybutan-2-one 4-phosphate + Formate (R07281, EC 4.1.99.12). Catalysed by 3,4-dihydroxy 2-butanone 4-phosphate synthase: ribB (SBO_2899).
6) 5-Amino-6-(1-D-ribitylamino)uracil + L-3,4-Dihydroxybutan-2-one 4-phosphate => 6,7-Dimethyl-8-(D-ribityl)lumazine. 5-Amino-6-(1-D-ribitylamino)uracil + L-3,4-Dihydroxybutan-2-one 4-phosphate <=> 6,7-Dimethyl-8-(D-ribityl)lumazine + 2 H2O + Orthophosphate (R04457, EC 2.5.1.78). Catalysed by 6,7-dimethyl-8-ribityllumazine synthase: ribH (SBO_0309).
7) 6,7-Dimethyl-8-(D-ribityl)lumazine => Riboflavin. 2 6,7-Dimethyl-8-(D-ribityl)lumazine <=> Riboflavin + 5-Amino-6-(1-D-ribitylamino)uracil (R00066, EC 2.5.1.9). Catalysed by riboflavin synthase: ribE (SBO_1469).
8) Riboflavin => FMN. ATP + Riboflavin <=> ADP + FMN (R00549, EC 2.7.1.26). Catalysed by riboflavin kinase / FMN adenylyltransferase: ribF (SBO_0024).
9) FMN => FAD. ATP + FMN <=> Diphosphate + FAD (R00161, EC 2.7.7.2). Catalysed by riboflavin kinase / FMN adenylyltransferase: ribF.

[Further reactions]
FMN => Riboflavin. FMN + H2O <=> Riboflavin + Orthophosphate (R00548, EC 3.1.3.102, 3.1.3.2). Catalysed by 4-phytase / acid phosphatase: appA (SBO_2250); acid phosphatase (class B): aphA (SBO_4084); acid phosphatase (class A): phoN2_apy (SBO_P006); FMN hydrolase / 5-amino-6-(5-phospho-D-ribitylamino)uracil phosphatase: SBO_0740; FMN hydrolase / 5-amino-6-(5-phospho-D-ribitylamino)uracil phosphatase: yigB.
Riboflavin => Reduced riboflavin. Reduced riboflavin + NADP+ <=> Riboflavin + NADPH + H+ (R05707, EC 1.5.1.41). Catalysed by NAD(P)H-flavin reductase: ubiB (SBO_3856).
FMN => Reduced FMN. Reduced FMN + NAD+ <=> FMN + NADH + H+ (R05705, EC 1.5.1.36, 1.5.1.41). Catalysed by flavin reductase (NADH): hpaC (SBO_4403); NAD(P)H-flavin reductase: ubiB.
Dimethylallyl phosphate + Reduced FMN => Prenylated FMNH2. Dimethylallyl phosphate + Reduced FMN <=> Prenylated FMNH2 + Orthophosphate (R11225, EC 2.5.1.129). Catalysed by flavin prenyltransferase: ubiX (SBO_2348).
FMN => Reduced FMN. Reduced FMN + NADP+ <=> FMN + NADPH + H+ (R05706, EC 1.5.1.38). Catalysed by FMN reductase: ycbP (SBO_2228).
Riboflavin => Reduced riboflavin. Reduced riboflavin + NAD+ <=> Riboflavin + NADH + H+ (R09750, EC 1.5.1.36, 1.5.1.41). Catalysed by flavin reductase (NADH): hpaC; NAD(P)H-flavin reductase: ubiB.
FAD => FADH2. FADH2 + NAD+ <=> FAD + NADH + H+ (R09748, EC 1.5.1.36). Catalysed by flavin reductase (NADH): hpaC.
Dimethylallyl diphosphate => Dimethylallyl phosphate. Dimethylallyl diphosphate + H2O <=> Dimethylallyl phosphate + Orthophosphate (R12896, EC 3.6.1.-). Catalysed by ADP-ribose diphosphatase: yqiE (SBO_2892); phosphatase NudJ: SBO_1905.
Prenol => Dimethylallyl phosphate. Prenol + ATP <=> Dimethylallyl phosphate + ADP (R12897, EC 2.7.1.-). Catalysed by hydroxyethylthiazole kinase: thiM (SBO_0925).

[Modules complete in this genome]
Riboflavin biosynthesis, plants and bacteria, GTP => riboflavin/FMN/FAD (M00125)
